Model Exported from COBRA Toolbox (emilpaulitz/PCM): MetaCyc:cyanate degradation
Organism: an organism or community that the file does not name
3 reactions and 1 gene.

reaction | equation | compartment | EC | gene rule | PMID
carbamate hydro-lyase; | H+, proton + Bicarbonate + Cyanate -> Carbamate + CO2, carbon dioxide | chloroplast | - | - | -
carbonate hydro-lyase (carbon-dioxide-forming) (reversible) | H2O, water + CO2, carbon dioxide -> H+, proton + Bicarbonate | chloroplast | 4.2.1.1 | ATBla_1_3G10570 | -
carbonate hydro-lyase (carbon-dioxide-forming) | H+, proton + Bicarbonate -> H2O, water + CO2, carbon dioxide | chloroplast | 4.2.1.1 | ATBla_1_3G10570 | -